GCA_003086385 (mjrimon/Sulfolobus-panGEM): Reactions with no subsystem
Organism: an organism or community that the file does not name
71 reactions and 1 gene.

reaction | equation | compartment | EC | gene rule | PMID
rxn10578_c0: Na+/K+-exchanging ATPase | H2O [cytosol] + ATP [cytosol] + Na+ [cytosol] + K+ [extracellular space] → H+ [cytosol] + Phosphate [cytosol] + ADP [cytosol] + Na+ [extracellular space] + K+ [cytosol] | several | - | gp_WP_011278590_1 | -
rxn00339_c0: L-Aspartate:ammonia ligase (ADP-forming) | ATP + NH3 + L-Aspartate → H+ + Phosphate + ADP + L-Asparagine | cytosol | 6.3.1.4 | - | -
bio1: Archaeal biomass reaction | 24.3315 H2O + 30.2005 ATP + 0.00206377 NAD + 0.000938079 AMP + 4.69039e-05 CoA + 9.38079e-05 NADH + 9.38079e-05 Acetyl-CoA + 0.36112 L-Glutamine + 0.36112 L-Glutamate + 0.370191 L-Alanine + 0.566341 Glycine + 0.146995 CTP + 0.15872 UTP + 0.222795 L-Proline + 9.38079e-05 NADP + 0.000375231 NADPH + 0.153632 L-Tyrosine + 0.236855 GTP + 0.113382 L-Histidine + 9.38079e-05 Tetrahydrofolate + 0.205221 L-Aspartate + 0.0254954 dCTP + 0.480738 L-Leucine + 0.425748 L-Valine + 0.25851 L-Threonine + 0.374159 L-Isoleucine + 0.157033 L-Methionine + 0.26758 L-Arginine + 0.447857 L-Lysine + 0.299894 L-Serine + 4.69039e-05 Succinyl-CoA + 0.0788002 L-Cysteine + 0.039251 dATP + 0.039251 TTP + 0.0254954 dGTP + 0.205221 L-Asparagine + 0.24377 L-Phenylalanine + 0.0753987 L-Tryptophan + 0.0245777 Putrescine + 0.000750463 Coenzyme F420-2 + 0.0193244 CoM + 0.000469039 HTP + 0.00187616 Factor F430 + 0.00440897 Homospermidine + 2.3452e-05 coenzyme F390 (adenosine) + 2.3452e-05 coenzyme F390 (guanosine) + 0.0221387 tetrahydrosarcinapterin + 0.00440897 Coalpha-[alpha-(5-hydroxybenzimidazolyl)]-Cobeta-adenosylcobamide + 0.00244823 2-O-(3’-hydroxy)phytanyl-3-O-phytanyl-sn-glycero-l-phosphoethanolamine + 0.0091582 2-O-(3’-hydroxy)phytanyl-3-O-phytanyl-sn-glycerol-1-phospho-3’’-sn-glycerol + 0.0122412 2-O-(3'-hydroxyl)phytanyl-3-O-phytanyl-sn-glycero-1-phospho-myo-inositol + 0.0104277 2-O-(3’-hydroxy)phytanyl-3-O-phytanyl-sn-glycero-l-phosphoserine + 0.000634726 2,3-O-phytanyl-sn-glycero-1-phosphoethanolamine + 0.000634726 2,3-di-O-phytanyl-sn-glycerol-1-phospho-3’-sn-glycerol + 0.00244823 2,3-O-phytanyl-sn-glycero-1-phospho-myo-inositol + 0.00117878 2,3-O-phytanyl-sn-glycero-1-phosphoserine + 0.0146894 glucosaminyl archaetidyl-myo-inositol + 0.00120667 Glycogen → 30 H+ + 0.868838 PPi + 30 Phosphate + 29.9981 ADP + Biomass | cytosol | - | - | -
rxn01070_c0: Threonine racemase | L-Threonine ⇌ D-Threonine | cytosol | 5.1.1.6 | - | -
rxn11729_c0: D-threonine acetaldehyde-lyase (glycine-forming) | D-Threonine ⇌ Glycine + Acetaldehyde | cytosol | 4.1.2.42 | - | -
rxn39252_c0: 5-deoxyribulose-1-phosphate aldolase | 5-deoxy-D-ribulose-1-phosphate-c0 ⇌ Glycerone-phosphate + Acetaldehyde | cytosol | - | - | -
rxn13812_c0: L-aspartate oxidase | Glycerone-phosphate + FAD + L-Aspartate → 2 H2O + Phosphate + FADH2 + Quinolinate | cytosol | - | - | -
rxn01105_c0: GTP:3-phospho-D-glycerate 1-phosphotransferase | GTP + 3-Phosphoglycerate ⇌ GDP + 1,3-Bisphospho-D-glycerate | cytosol | 2.7.2.10 | - | -
rxn01359_c0: (S)-dihydroorotate:NADP+ oxidoreductase | NADP + S-Dihydroorotate ⇌ H+ + NADPH + Orotate | cytosol | 1.3.1.15 | - | -
rxn09222_c0: ribose 5-phosphate phosphatase | H2O + ribose-5-phosphate ⇌ Phosphate + D-Ribose | cytosol | - | - | -
rxn09753_c0: fumarate reductase, cytosolic/mitochondrial | FADH2 + Fumarate ⇌ H+ + FAD + Succinate | cytosol | - | - | -
rxn10003_c0: phosphopantothenate-cysteine ligase | CTP + L-Cysteine + 4-phosphopantothenate → H+ + Phosphate + CDP + (R)-4'-Phosphopantothenoyl-L-cysteine | cytosol | - | - | -
rxn10052_c0: adenylate kinase (Inorganic triphosphate) | H+ + AMP + Triphosphate ⇌ PPi + ADP | cytosol | - | - | -
rxn10483_c0: Cob(II)yrinate a,c-diamide synthase (glutamine-hydrolysing) | H2O + 2 ATP + 2 L-Glutamine + Cobyrinate → H+ + PPi + 2 L-Glutamate + 2 ADP + Cob(II)yrinate diamide | cytosol | - | - | -
rxn10482_c0: cob(II)yrinic acid a,c-diamide reductase | NADH + 2 Cob(II)yrinate diamide → H+ + NAD + 2 Cob(I)yrinate diamide | cytosol | - | - | -
rxn10499_c0: 7,8-didemethyl-8-hydroxy-5-deazariboflavin synthetase | H2O + 2 NADP + p-hydroxyphenylpyruvate + 4--1-D-Ribitylamino-5-aminouracil → 2 H+ + NH3 + 2 NADPH + Oxalate + 7,8-didemethyl-8-hydroxy-5-deazariboflavin | cytosol | - | - | -
rxn10503_c0: diphosphomevalonate decarboxylase 2 | 5-diphosphomevalonate → CO2 + methyl-3-hydroxyl diphosphate | cytosol | - | - | -
rxn10498_c0: dimethylallyltranstransferase (3-hydroxy) | Isopentenyldiphosphate + methyl-3-hydroxyl diphosphate → H+ + PPi + 3-hydroxy-geranyl diphsophate | cytosol | - | - | -
rxn10538_c0: geranyltranstransferase (3-hydroxy) | Isopentenyldiphosphate + 3-hydroxy-geranyl diphsophate → H+ + PPi + 3-hydroxy-farnesyl diphosphate | cytosol | - | - | -
rxn10523_c0: farnesyltranstransferase (3-hyroxy) | Isopentenyldiphosphate + 3-hydroxy-farnesyl diphosphate → H+ + PPi + 3-hydroxy-geranylgeranyl diphosphate | cytosol | - | - | -
rxn10486_c0: 2-O-(3’-hydroxy)geranyl-3-O-geranyl-sn-glycerol synthase | (S)-3-O-geranylgeranylglyceryl phosphate + 3-hydroxy-geranylgeranyl diphosphate → PPi + 2-O-(3’-hydroxy)geranyl-3-O-geranyl-sn-glycerol | cytosol | 2.5.1.42 | - | -
rxn10457_c0: CDP-2-O-(3'-hydroxy)geranyl-3-O-geranyl-sn-glycerol synthase | CTP + 2-O-(3’-hydroxy)geranyl-3-O-geranyl-sn-glycerol → PPi + CDP-2-O-(3’-hydroxy)geranyl-3-O-geranyl-sn-glycerol | cytosol | - | - | -
rxn10455_c0: CDP-alcohol phosphatidyltransferase (glycerol 1-phosphate) (hydroxy) | Glycerol-3-phosphate + CDP-2-O-(3’-hydroxy)geranyl-3-O-geranyl-sn-glycerol → H+ + CMP + 2-O-(3'-hydroxy)geranyl-3-O-geranyl-sn-glycerol-1-phospho-3’-sn-glycerol phosphate | cytosol | - | - | -
rxn10488_c0: digeranyl-sn-glycerol-1-phospho-3'-sn-glycerol phosphatase (hydroxy) | H2O + 2-O-(3'-hydroxy)geranyl-3-O-geranyl-sn-glycerol-1-phospho-3’-sn-glycerol phosphate → Phosphate + 2-O-(3'-hydroxy)geranyl-3-O-geranyl-sn-glycerol-1-phospho-3’-sn-glycerol | cytosol | - | - | -
rxn10554_c0: hydroxyarchaetidylglycerol hydrogenase | 7 H+ + 7 NADPH + 2-O-(3'-hydroxy)geranyl-3-O-geranyl-sn-glycerol-1-phospho-3’-sn-glycerol ⇌ 7 NADP + 2-O-(3’-hydroxy)phytanyl-3-O-phytanyl-sn-glycerol-1-phospho-3’’-sn-glycerol | cytosol | - | - | -
rxn10459_c0: CDP-2-O-(3'-hydroxy)geranyl-3-O-geranyl-sn-glyceroserine O-archaetidyltransferase | L-Serine + CDP-2-O-(3’-hydroxy)geranyl-3-O-geranyl-sn-glycerol → H+ + CMP + 2-O-(3’-hydroxy)geranyl-3-O-geranyl-sn-glyceroserine | cytosol | - | - | -
rxn10556_c0: hydroxyarchaetidylserine hydrogenase | 7 H+ + 7 NADPH + 2-O-(3’-hydroxy)geranyl-3-O-geranyl-sn-glyceroserine ⇌ 7 NADP + 2-O-(3’-hydroxy)phytanyl-3-O-phytanyl-sn-glycero-l-phosphoserine | cytosol | - | - | -
rxn10553_c0: hydroxyarchaetidylserine decarboxylase | H+ + 2-O-(3’-hydroxy)phytanyl-3-O-phytanyl-sn-glycero-l-phosphoserine → CO2 + 2-O-(3’-hydroxy)phytanyl-3-O-phytanyl-sn-glycero-l-phosphoethanolamine | cytosol | 4.1.1.65 | - | -
rxn10461_c0: CDP-digeranyl-sn-glycero-myo-inositol 3-phosphatidyltransferase (3' hydroxy) | L-Inositol + CDP-2-O-(3’-hydroxy)geranyl-3-O-geranyl-sn-glycerol → H+ + CMP + 2-O-(3'hydroxy)geranyl-3-O-geranyl-sn-glycero-1-phospho-myo-inositol | cytosol | - | - | -
rxn10555_c0: hydroxyarchaetidylinositol hydrogenase | 7 H+ + 7 NADPH + 2-O-(3'hydroxy)geranyl-3-O-geranyl-sn-glycero-1-phospho-myo-inositol ⇌ 7 NADP + 2-O-(3'-hydroxyl)phytanyl-3-O-phytanyl-sn-glycero-1-phospho-myo-inositol | cytosol | - | - | -
rxn10532_c0: geranylgeranylglyceryl phosphate synthase | Glycerol-3-phosphate + Geranylgeranyl diphosphate → H+ + PPi + (S)-3-O-geranylgeranylglyceryl phosphate | cytosol | 2.5.1.41 | - | -
rxn10485_c0: digeranylgeranylglyceryl phosphate synthase | Geranylgeranyl diphosphate + (S)-3-O-geranylgeranylglyceryl phosphate → H+ + PPi + digeranylgeranylglyceryl phosphate | cytosol | - | - | -
rxn10456_c0: CDP-2,3-di-O-geranylgeranyl-sn-glycerol synthase | CTP + digeranylgeranylglyceryl phosphate → PPi + CDP-2,3-digeranylgeranyl-sn-glycerol | cytosol | 2.7.7.67 | - | -
rxn10454_c0: CDP-alcohol phosphatidyltransferase (glycerol 1-phosphate) | Glycerol-3-phosphate + CDP-2,3-digeranylgeranyl-sn-glycerol → H+ + CMP + 2,3-di-O-geranyl-sn-glycerol-1-phospho-3’-sn-glycerol phosphate | cytosol | - | - | -
rxn10487_c0: digeranyl-sn-glycerol-1-phospho-3'-sn-glycerol phosphatase | H2O + 2,3-di-O-geranyl-sn-glycerol-1-phospho-3’-sn-glycerol phosphate → Phosphate + 2,3-di-O-geranyl-sn-glycerol-1-phospho-3’-sn-glycerol | cytosol | - | - | -
rxn10441_c0: archaetidylglycerol hydrogenase | 8 H+ + 8 NADPH + 2,3-di-O-geranyl-sn-glycerol-1-phospho-3’-sn-glycerol ⇌ 8 NADP + 2,3-di-O-phytanyl-sn-glycerol-1-phospho-3’-sn-glycerol | cytosol | - | - | -
rxn10458_c0: CDP-2,3-di-O-geranylgeranyl-sn-glyceroserine O-archaetidyltransferase | L-Serine + CDP-2,3-digeranylgeranyl-sn-glycerol → H+ + CMP + 2,3-di-O-geranylgeranyl-sn-glyceroserine | cytosol | - | - | -
rxn10444_c0: archaetidylserine hydrogenase | 8 H+ + 8 NADPH + 2,3-di-O-geranylgeranyl-sn-glyceroserine ⇌ 8 NADP + 2,3-O-phytanyl-sn-glycero-1-phosphoserine | cytosol | - | - | -
rxn10460_c0: CDP-digeranyl-sn-glycero-myo-inositol 3-phosphatidyltransferase | L-Inositol + CDP-2,3-digeranylgeranyl-sn-glycerol → H+ + CMP + 2,3-di-O-geranyl-sn-glycero-1-phospho-myo-inositol | cytosol | - | - | -
rxn10442_c0: archaetidylinositol hydrogenase | 8 H+ + 8 NADPH + 2,3-di-O-geranyl-sn-glycero-1-phospho-myo-inositol ⇌ 8 NADP + 2,3-O-phytanyl-sn-glycero-1-phospho-myo-inositol | cytosol | - | - | -
rxn10430_c0: archaeatidylinositol N-acetylglucosaminyltransferase | 2,3-O-phytanyl-sn-glycero-1-phospho-myo-inositol + UDP-N-acetylglucosamine → UDP + N-Acetyl-D-glucosaminyl archaetidylinositol | cytosol | - | - | -
rxn10431_c0: N-acetylglucosaminylarchaeatidylinositol deacetylase | H2O + N-Acetyl-D-glucosaminyl archaetidylinositol → Acetate + glucosaminyl archaetidyl-myo-inositol | cytosol | - | - | -
rxn10582_c0: Nicotinate-nucleotide 5-hydroxybenzimidazole phosphoribosyltransferase | Nicotinate ribonucleotide + 5-hydroxybenzimidazole → H+ + Niacin + N1-(5-Phospho-alpha-D-ribosyl)-5-hydroxybenzimidazole | cytosol | - | - | -
rxn10598_c0: sulfoethylcysteine synthase | H+ + NADH + 2-(sulfomethyl)thiazolidine-4-carboxylic acid ⇌ NAD + sulfoethylcysteine | cytosol | - | - | -
rxn10610_c0: threo-iso(homo)2citrate dehydrogenase | NAD + (-)threo-iso(homo)2citrate → NADH + CO2 + 2-oxoheptanedioic acid | cytosol | - | - | -
rxn10435_c0: alpha-ketopimelate:CoA ligase | H2O + Acetyl-CoA + 2-oxoheptanedioic acid → H+ + CoA + (R)-(homo)3citrate | cytosol | - | - | -
rxn10611_c0: threo-iso(homo)3citrate dehydrogenase | NAD + (-)threo-iso(homo)3citrate → NADH + CO2 + 2-oxooctanedioic acid | cytosol | - | - | -
rxn10437_c0: alpha-ketosubmerate decarboxylase | H+ + 2-oxooctanedioic acid → CO2 + 7-oxoheptanoic acid | cytosol | - | - | -
rxn10424_c0: 7-mercaptoheptanoate synthase | H+ + NADH + L-Cysteine + 7-oxoheptanoic acid ⇌ NAD + L-Serine + 7-mercaptoheptanoic acid | cytosol | - | - | -
rxn00419_c0: L-serine:NAD+ oxidoreductase (deaminating) | H2O + NAD + L-Serine ⇌ H+ + NH3 + NADH + Hydroxypyruvate | cytosol | 1.4.1.7 | - | -
rxn11258_c0: para-aminobenzoate synthetase component II | L-Glutamine + Chorismate → H+ + Pyruvate + L-Glutamate + ABEE | cytosol | - | - | -
rxn11678_c0: acetyl-phosphate trimethylamine:thioredoxin disulfide oxidoreductase(N,N,N-trimethylglycine-forming) | H2O + Acetylphosphate + trdox + (CH3)3N ⇌ H+ + Phosphate + BET + trdrd | cytosol | 1.21.4.4 | - | -
rxn12739_c0: dimethylglycine dehydrogenase | H+ + H2O + FAD + Dimethylglycine ⇌ Sarcosine + Formaldehyde + FADH2 | cytosol | 1.5.99.2 | - | -
rxn04093_c0: sarcosine:oxygen oxidoreductase (deaminating) | O2 + H2O + Sarcosine → H2O2 + Glyoxalate + Methanamine | cytosol | 1.4.3.3, 1.4.3.19 | - | -
rxn13022_c0: 3-isopropylmalate dehydrogenase | NAD + 2-Isopropylmalate ⇌ NADH + CO2 + 4MOP | cytosol | - | - | -
rxn13141_c0: Glucosamine-6-phosphate deaminase | H2O + D-Glucosamine1-phosphate ⇌ NH3 + D-fructose-6-phosphate | cytosol | - | - | -
rxn00551_c0: diphosphate:D-fructose-6-phosphate 1-phosphotransferase | PPi + D-fructose-6-phosphate → H+ + Phosphate + D-fructose-1,6-bisphosphate | cytosol | 2.7.1.90 | - | -
rxn13395_c0: sirohydrochlorin dehydrogenase | NADP + Precorrin 2 ⇌ 2 H+ + NADPH + Sirohydrochlorin | cytosol | - | - | -
rxn33927_c0: myo-Inositol Synthesis | H2O + D-glucose-6-phosphate → Phosphate + L-Inositol | cytosol | 3.1.3.25, 5.5.1.4 | - | -
rxn39251_c0: S-methyl-5-thioribose-1-phosphate isomerase | 5-Deoxyribose-1-phosphate ⇌ 5-deoxy-D-ribulose-1-phosphate-c0 | cytosol | - | - | -
rxn90013_c0: Anaerobic Adenosine desoxribonucleotide-triphosphate reductase | H+ + ATP + Formate → H2O + CO2 + dATP | cytosol | - | - | -
rxn90015_c0: Anaerobic Guanine desoxribonucleotide-triphosphate reductase | H+ + GTP + Formate → H2O + CO2 + dGTP | cytosol | - | - | -
rxn90047_c0: L-lactate kinase | ATP + L-Lactate → H+ + ADP + (2S)-2-(phosphonatooxy)propanoate | cytosol | - | - | -
rxn90048_c0: [1-(2-amino-7-methyl-4-oxo-7,8-dihydro-3H-pteridin-6-yl)]ethyl-(4-aminophenyl)-1-deoxy-D-ribitol 5'-phosphate phosphatase | H2O + [1-(2-amino-7-methyl-4-oxo-7,8-dihydro-3H-pteridin-6-yl)]ethyl-(4-aminophenyl)-1-deoxy-D-ribitol 5'-phosphate-c0 → Phosphate + [1-(2-amino-7-methyl-4-oxo-7,8-dihydro-3H-pteridin-6-yl)]ethyl-(4-aminophenyl)-1-deoxy-D-ribitol-c0 | cytosol | - | - | -
rxn90049_c0: [1-(2-amino-7-methyl-4-oxo-7,8-dihydro-3H-pteridin-6-yl)]ethyl-(4-aminophenyl)-1-deoxy-D-ribitol ribosyltransferase | PRPP + [1-(2-amino-7-methyl-4-oxo-7,8-dihydro-3H-pteridin-6-yl)]ethyl-(4-aminophenyl)-1-deoxy-D-ribitol-c0 → H+ + PPi + [1-(2-amino-7-methyl-4-oxo-7,8-dihydro-3H-pteridin-6-yl)]ethyl-(4-aminophenyl)-1-deoxy-5-[1-alpha-D-ribofuranosyl 5-phosphate]-D-ribitol-c0 | cytosol | - | - | -
rxn90050_c0: [1-(2-amino-7-methyl-4-oxo-7,8-dihydro-3H-pteridin-6-yl)]ethyl-(4-aminophenyl)-1-deoxy-5-[1-alpha-D-ribofuranosyl 5-phosphate]-D-ribitol dikinase | ATP + [1-(2-amino-7-methyl-4-oxo-7,8-dihydro-3H-pteridin-6-yl)]ethyl-(4-aminophenyl)-1-deoxy-5-[1-alpha-D-ribofuranosyl 5-phosphate]-D-ribitol-c0 → H+ + AMP + [1-(2-amino-7-methyl-4-oxo-7,8-dihydro-3H-pteridin-6-yl)]ethyl-(4-aminophenyl)-1-deoxy-5-[1-alpha-D-ribofuranosyl triphosphate]-D-ribitol-c0 | cytosol | - | - | -
rxn90051_c0 | H2O + 4 ATP + 4 Glucose-1-phosphate → 4 PPi + 4 ADP + glycogen(n-1) | cytosol | - | - | -
rxn10533_c0: glucan 1,4-alpha-glucosidase | D-Glucose + glycogen(n-1) → H2O + Glycogen | cytosol | - | - | -
rxn90071_c0: methylene tetrahydrofolate reductase (bifurcating) | 2 NAD + 5-Methyltetrahydrofolate + 2 Reducedferredoxin ⇌ 2 NADH + 5-10-Methylenetetrahydrofolate + 2 Oxidizedferredoxin | cytosol | - | - | -
rxn90109_c0: phosphomevalonate dehydratase | 5-phosphomevalonate → H2O + trans-anhydromevalonate 5-phosphate-c0 | cytosol | - | - | -
rxn13772_c0: anhydromevalonate phosphate decarboxylase | H+ + trans-anhydromevalonate 5-phosphate-c0 → CO2 + Isopentenyl phosphate | cytosol | 4.1.1.33 | - | -